Xenobiotics metabolism in Homo sapiens
Subsystem of Generic genome-scale metabolic model of Homo sapiens (QuantitativeBiology/ai-hackathon-humangem), a genome-scale metabolic model of Homo sapiens. It holds 155 reactions and 106 genes.

1. Unspecific Monooxygenase, EC 1.14.14.1
   benzo[a]pyrene + H+ + NADPH + O2 => H2O + NADP+ + Benzo[A]Pyrene-2,3-Oxide  (cytosol)

2. Microsomal Epoxide Hydrolase, EC 3.3.2.9
   H2O + Benzo[A]Pyrene-2,3-Oxide => Benzo[A]Pyrene-2,3-Diol  (cytosol)
   Genes: EPHX2

3. Unspecific Monooxygenase, EC 1.14.14.1
   benzo[a]pyrene + H+ + NADPH + O2 => H2O + NADP+ + Benzo[A]Pyrene-2,3-Oxide  (endoplasmic reticulum)
   Genes: CYP3A43 or CYP2D6 or CYP3A5 or CYP2C18 or CYP2E1 or CYP2J2 or CYP1B1 or CYP2C9 or CYP2C8 or CYP1A1 or CYP1A2 or CYP4B1 or CYP3A4 or CYP3A7 or CYP2S1 or CYP4F11 or CYP4Z1 or CYP4F12 or CYP4F8 or CYP2B6 or CYP2F1 or CYP2A13 or CYP2A7 or CYP2A6

4. Microsomal Epoxide Hydrolase, EC 3.3.2.9
   H2O + Benzo[A]Pyrene-2,3-Oxide => Benzo[A]Pyrene-2,3-Diol  (endoplasmic reticulum)
   Genes: EPHX1

5. Microsomal Epoxide Hydrolase, EC 3.3.2.9
   H2O + Benzo[A]Pyrene-2,3-Oxide => Benzo[A]Pyrene-2,3-Diol  (peroxisome)
   Genes: EPHX2

6. Microsomal Epoxide Hydrolase, EC 3.3.2.9
   benzo[a]pyrene-4,5-oxide + H2O => 2 H+ + Benzo[A]Pyrene-4,5-Diol  (endoplasmic reticulum)
   Genes: EPHX1

7. Microsomal Epoxide Hydrolase, EC 3.3.2.9
   benzo[a]pyrene-4,5-oxide + H2O => 2 H+ + Benzo[A]Pyrene-4,5-Diol  (peroxisome)
   Genes: EPHX2

8. Microsomal Epoxide Hydrolase, EC 3.3.2.9
   benzo[a]pyrene-9,10-oxide + H2O => 2 H+ + Benzo[A]Pyrene-9,10-Diol  (endoplasmic reticulum)
   Genes: EPHX1

9. Microsomal Epoxide Hydrolase, EC 3.3.2.9
   benzo[a]pyrene-9,10-oxide + H2O => 2 H+ + Benzo[A]Pyrene-9,10-Diol  (peroxisome)
   Genes: EPHX2

10. Unspecific Monooxygenase, EC 1.14.14.1
   7,12-dimethylbenz[a]anthracene + H+ + NADPH + O2 => H2O + NADP+ + 7,12-dimethylbenz[a]anthracene 3,4-oxide  (cytosol)
   Genes: CYP1B1 Closed in the default model.

11. Microsomal Epoxide Hydrolase, EC 3.3.2.9
   H2O + 7,12-dimethylbenz[a]anthracene 3,4-oxide => trans-3,4-dihydro-3,4-dihydroxy-7,12-dimethylbenz[a]anthracene  (cytosol)
   Genes: EPHX1 or EPHX2

12. Unspecific Monooxygenase, EC 1.14.14.1
   H+ + NADPH + O2 + trans-3,4-dihydro-3,4-dihydroxy-7,12-dimethylbenz[a]anthracene => H2O + NADP+ + (1aalpha,2beta,3alpha,11calpha)-1a,2,3,11c-tetrahydro-6,11-dimethylbenzo[6,7]phenanthro[3,4-b]oxirene-2,3-diol  (cytosol)
   Genes: CYP1B1 or CYP1A1
   Evidence: PMID 8555413, 8674051 Closed in the default model.

13. Unspecific Monooxygenase, EC 1.14.14.1
   7,12-dimethylbenz[a]anthracene + H+ + NADPH + O2 => H2O + NADP+ + 7,12-dimethylbenz[a]anthracene 3,4-oxide  (endoplasmic reticulum)
   Genes: CYP3A43 or CYP2D6 or CYP3A5 or CYP2C18 or CYP2E1 or CYP2J2 or CYP1B1 or CYP2C9 or CYP2C8 or CYP1A1 or CYP1A2 or CYP4B1 or CYP3A4 or CYP3A7 or CYP2S1 or CYP4F11 or CYP4F12 or CYP4F8 or CYP2B6 or CYP2F1 or CYP2A13 or CYP2A7 or CYP2A6

14. Microsomal Epoxide Hydrolase, EC 3.3.2.9
   H2O + 7,12-dimethylbenz[a]anthracene 3,4-oxide => trans-3,4-dihydro-3,4-dihydroxy-7,12-dimethylbenz[a]anthracene  (endoplasmic reticulum)
   Genes: EPHX1

15. Unspecific Monooxygenase, EC 1.14.14.1
   H+ + NADPH + O2 + trans-3,4-dihydro-3,4-dihydroxy-7,12-dimethylbenz[a]anthracene => H2O + NADP+ + (1aalpha,2beta,3alpha,11calpha)-1a,2,3,11c-tetrahydro-6,11-dimethylbenzo[6,7]phenanthro[3,4-b]oxirene-2,3-diol  (endoplasmic reticulum)
   Genes: CYP3A43 or CYP2D6 or CYP3A5 or CYP2E1 or CYP2J2 or CYP1B1 or CYP2C9 or CYP2C8 or CYP1A1 or CYP1A2 or CYP4B1 or CYP3A4 or CYP3A7 or CYP2S1 or CYP4F11 or CYP4Z1 or CYP4F12 or CYP4F8 or CYP2B6 or CYP2F1 or CYP2A13 or CYP2A7 or CYP2A6

16. Microsomal Epoxide Hydrolase, EC 3.3.2.9
   H2O + 7,12-dimethylbenz[a]anthracene 3,4-oxide => trans-3,4-dihydro-3,4-dihydroxy-7,12-dimethylbenz[a]anthracene  (peroxisome)
   Genes: EPHX2

17. Unspecific Monooxygenase, EC 1.14.14.1
   H+ + NADPH + O2 + Dibenzo[A,L]Pyrene => H2O + NADP+ + Dibenzo[A,L]Pyrene-11,12-Epoxide  (cytosol)

18. Microsomal Epoxide Hydrolase, EC 3.3.2.9
   H2O + Dibenzo[A,L]Pyrene-11,12-Epoxide => Dibenzo[A,L]Pyrene-11,12-Diol  (cytosol)
   Genes: EPHX2

19. Unspecific Monooxygenase, EC 1.14.14.1
   NADPH + O2 + Dibenzo[A,L]Pyrene-11,12-Diol => H+ + H2O + NADP+ + Dibenzo[A,L]Pyrene-11,12-Diol-13,14-Epoxide  (cytosol)

20. Unspecific Monooxygenase, EC 1.14.14.1
   H+ + NADPH + O2 + Dibenzo[A,L]Pyrene => H2O + NADP+ + Dibenzo[A,L]Pyrene-11,12-Epoxide  (endoplasmic reticulum)
   Genes: CYP3A43 or CYP2D6 or CYP3A5 or CYP2C18 or CYP2E1 or CYP2J2 or CYP1B1 or CYP2C9 or CYP2C8 or CYP1A1 or CYP1A2 or CYP4B1 or CYP3A4 or CYP3A7 or CYP2S1 or CYP4F11 or CYP4Z1 or CYP4F12 or CYP4F8 or CYP2B6 or CYP2F1 or CYP2A13 or CYP2A7 or CYP2A6

21. Microsomal Epoxide Hydrolase, EC 3.3.2.9
   H2O + Dibenzo[A,L]Pyrene-11,12-Epoxide => Dibenzo[A,L]Pyrene-11,12-Diol  (endoplasmic reticulum)
   Genes: EPHX1

22. Unspecific Monooxygenase, EC 1.14.14.1
   NADPH + O2 + Dibenzo[A,L]Pyrene-11,12-Diol => H+ + H2O + NADP+ + Dibenzo[A,L]Pyrene-11,12-Diol-13,14-Epoxide  (endoplasmic reticulum)
   Genes: CYP3A43 or CYP2D6 or CYP3A5 or CYP2C18 or CYP2E1 or CYP2J2 or CYP1B1 or CYP2C9 or CYP2C8 or CYP1A1 or CYP1A2 or CYP4B1 or CYP3A4 or CYP3A7 or CYP2S1 or CYP4F11 or CYP4Z1 or CYP4F12 or CYP4F8 or CYP2B6 or CYP2F1 or CYP2A13 or CYP2A7 or CYP2A6

23. Microsomal Epoxide Hydrolase, EC 3.3.2.9
   H2O + Dibenzo[A,L]Pyrene-11,12-Epoxide => Dibenzo[A,L]Pyrene-11,12-Diol  (peroxisome)
   Genes: EPHX2

24. chloride:hydrogen-peroxide oxidoreductase (hypochlorite-forming), EC 1.11.1.7
   H2O + hypochlorite <=> chloride + H+ + H2O2  (cytosol)
   Genes: PRDX6 or EPX or LPO
   Evidence: PMID 10753880

25. peroxidase (hypochlorite), EC 1.11.1.7
   H+ + hypochlorite + nitrite => H2O + nitryl-chloride  (cytosol)
   Genes: EPX or PXDN or LPO
   Evidence: PMID 9450756 Closed in the default model.

26. Benzpyrene, NADPH:oxygen oxidoreductase (RH-hydroxylating or -epoxidizing), EC 1.14.14.1
   benzo[a]pyrene + H+ + NADPH + O2 => benzo[a]pyrene-9,10-oxide + H2O + NADP+  (cytosol)
   Genes: CYP3A43 or CYP3A5 or CYP2C18 or CYP1B1 or CYP2C9 or CYP2C8 or CYP1A1 or CYP3A4 or CYP3A7 or CYP2C19

27. Microsomal Epoxide Hydrolase, EC 3.3.2.9
   benzo[a]pyrene-9,10-oxide + H2O => 2 H+ + Benzo[A]Pyrene-9,10-Diol  (cytosol)
   Genes: EPHX2

28. benzo[a]pyrene-9,10-oxide to 9-hydroxybenzo[a]pyrene conversion
   benzo[a]pyrene-9,10-oxide => 9-hydroxybenzo[a]pyrene  (cytosol)

29. cytochrome P450 (9-hydroxybenzo[a]pyrene), EC 1.14.14.1
   9-hydroxybenzo[a]pyrene + H+ + NADPH + O2 => 9-hydroxybenzo[a]pyrene-4,5-oxide + H2O + NADP+  (cytosol)
   Genes: CYP3A43 or CYP3A5 or CYP2C18 or CYP1B1 or CYP2C9 or CYP2C8 or CYP1A1 or CYP3A4 or CYP3A7 or CYP2C19

30. Benzpyrene,NADPH:oxygen oxidoreductase (RH-hydroxylating or -epoxidizing), EC 1.14.14.1
   benzo[a]pyrene + H+ + NADPH + O2 => benzo[a]pyrene-7,8-oxide + H2O + NADP+  (cytosol)
   Genes: CYP3A43 or CYP3A5 or CYP2C18 or CYP1B1 or CYP2C9 or CYP2C8 or CYP1A1 or CYP3A4 or CYP3A7 or CYP2C19

31. benzo[a]pyrene-7,8-oxide hydrolase, EC 3.3.2.9
   benzo[a]pyrene-7,8-oxide + H2O <=> benzo[a]pyrene-7,8-diol  (cytosol)
   Genes: EPHX1

32. 7,8-dihydro-7-hydroxy-8-S-glutathionyl-benzo[a]pyrene hydrolase, EC 2.5.1.18
   benzo[a]pyrene-7,8-diol + GSH + H+ => 7,8-dihydro-7-hydroxy-8-S-glutathionyl-benzo[a]pyrene + H2O  (cytosol)
   Genes: MGST1 or GSTO2 or GSTP1 or MGST2 or GSTM1 or GSTM5 or GSTM3 or MGST3 or GSTO1 or GSTM4 or GSTA4 or GSTA3 or GSTA5 or GSTK1 or GSTM2 or GSTA1 or GSTA2

33. cytochrome P450 (benzo[a]pyrene-7,8-diol), EC 1.14.14.1
   benzo[a]pyrene-7,8-diol + H+ + NADPH + O2 => benzo[a]pyrene-7,8-dihydrodiol-9,10-oxide + H2O + NADP+  (cytosol)
   Genes: CYP3A43 or CYP3A5 or CYP2C18 or CYP1B1 or CYP2C9 or CYP2C8 or CYP1A1 or CYP3A4 or CYP3A7 or CYP2C19

34. benzpyrene,NADPH:oxygen oxidoreductase (RH-hydroxylating or -epoxidizing), EC 1.14.14.1
   benzo[a]pyrene + H+ + NADPH + O2 => benzo[a]pyrene-4,5-oxide + H2O + NADP+  (cytosol)
   Genes: CYP3A43 or CYP3A5 or CYP2C18 or CYP1B1 or CYP2C9 or CYP2C8 or CYP1A1 or CYP3A4 or CYP3A7 or CYP2C19

35. Microsomal Epoxide Hydrolase, EC 3.3.2.9
   benzo[a]pyrene-4,5-oxide + H2O => 2 H+ + Benzo[A]Pyrene-4,5-Diol  (cytosol)
   Genes: EPHX2

36. glutathione transferase, EC 2.5.1.18
   4,5-dihydro-4-hydroxy-5-S-glutathionyl-benzo[a]pyrene <=> benzo[a]pyrene-4,5-oxide + GSH + H+  (cytosol)
   Genes: MGST1 or GSTO2 or GSTP1 or MGST2 or GSTM1 or GSTM5 or GSTM3 or MGST3 or GSTO1 or GSTM4 or GSTA4 or GSTA3 or GSTA5 or GSTK1 or GSTM2 or GSTA1 or GSTA2

37. glutathione transferase, EC 2.5.1.18
   (1R,2S)-naphthalene 1,2-oxide + GSH => (1R)-hydroxy-(2R)-glutathionyl-1,2-dihydronaphthalene + H+  (cytosol)
   Genes: MGST1 or GSTO2 or GSTP1 or MGST2 or GSTM1 or GSTM5 or GSTM3 or MGST3 or GSTO1 or GSTM4 or GSTA4 or GSTA3 or GSTA5 or GSTK1 or GSTM2 or GSTA1 or GSTA2

38. glutathione transferase, EC 2.5.1.18
   (1S,2R)-naphthalene 1,2-oxide + GSH => (1S)-hydroxy-(2S)-glutathionyl-1,2-dihydronaphthalene + H+  (cytosol)
   Genes: MGST1 or GSTO2 or GSTP1 or MGST2 or GSTM1 or GSTM5 or GSTM3 or MGST3 or GSTO1 or GSTM4 or GSTA4 or GSTA3 or GSTA5 or GSTK1 or GSTM2 or GSTA1 or GSTA2

39. glutathione-S-transferase, EC 2.5.1.18
   aflatoxin B1-exo-8,9-epoxide + GSH + H+ => aflatoxin B1-exo-8,9-epoxide-GSH  (cytosol)
   Genes: MGST1 or GSTO2 or GSTP1 or MGST2 or GSTM1 or GSTM5 or GSTM3 or MGST3 or GSTO1 or GSTM4 or GSTA4 or GSTA3 or GSTA5 or GSTK1 or GSTM2 or GSTA1 or GSTA2

40. trichloroethene:glutathione S-(1,2-dichlorovinyl)transferase, EC 2.5.1.18
   GSH + trichloroethene => chloride + H+ + S-(1,2-dichlorovinyl)glutathione  (cytosol)
   Genes: MGST1 or GSTO2 or GSTP1 or MGST2 or GSTM1 or GSTM5 or GSTM3 or MGST3 or GSTO1 or GSTM4 or GSTA4 or GSTA3 or GSTA5 or GSTK1 or GSTM2 or GSTA1 or GSTA2

41. glutathione transferase (bromobenzene-3,4-oxide), EC 2.5.1.18
   bromobenzene-3,4-oxide + GSH + H+ => 3,4-dihydro-3-hydroxy-4-S-glutathionyl bromobenzene  (cytosol)
   Genes: MGST1 or GSTO2 or GSTP1 or MGST2 or GSTM1 or GSTM5 or GSTM3 or MGST3 or GSTO1 or GSTM4 or GSTA4 or GSTA3 or GSTA5 or GSTK1 or GSTM2 or GSTA1 or GSTA2

42. glutathione transferase (bromobenzene-2,3-oxide), EC 2.5.1.18
   bromobenzene-2,3-oxide + GSH + H+ => 2,3-dihydro-2-S-glutathionyl-3-hydroxy bromobenzene  (cytosol)
   Genes: MGST1 or GSTO2 or GSTP1 or MGST2 or GSTM1 or GSTM5 or GSTM3 or MGST3 or GSTO1 or GSTM4 or GSTA4 or GSTA3 or GSTA5 or GSTK1 or GSTM2 or GSTA1 or GSTA2

43. glutathione transferase, EC 2.5.1.18
   1-nitronaphthalene-5,6-oxide + GSH + H+ => 1-nitro-5-hydroxy-6-glutathionyl-5,6-dihydronaphthalene  (cytosol)
   Genes: MGST1 or GSTO2 or GSTP1 or MGST2 or GSTM1 or GSTM5 or GSTM3 or MGST3 or GSTO1 or GSTM4 or GSTA4 or GSTA3 or GSTA5 or GSTK1 or GSTM2 or GSTA1 or GSTA2

44. glutathione transferase, EC 2.5.1.18
   1-nitronaphthalene-5,6-oxide + GSH + H+ => 1-nitro-5-glutathionyl-6-hydroxy-5,6-dihydronaphthalene  (cytosol)
   Genes: MGST1 or GSTO2 or GSTP1 or MGST2 or GSTM1 or GSTM5 or GSTM3 or MGST3 or GSTO1 or GSTM4 or GSTA4 or GSTA3 or GSTA5 or GSTK1 or GSTM2 or GSTA1 or GSTA2

45. glutathione transferase, EC 2.5.1.18
   1-nitronaphthalene-7,8-oxide + GSH + H+ => 1-nitro-7-hydroxy-8-glutathionyl-7,8-dihydronaphthalene  (cytosol)
   Genes: MGST1 or GSTO2 or GSTP1 or MGST2 or GSTM1 or GSTM5 or GSTM3 or MGST3 or GSTO1 or GSTM4 or GSTA4 or GSTA3 or GSTA5 or GSTK1 or GSTM2 or GSTA1 or GSTA2

46. glutathione transferase, EC 2.5.1.18
   1-nitronaphthalene-7,8-oxide + GSH + H+ => 1-nitro-7-glutathionyl-8-hydroxy-7,8-dihydronaphthalene  (cytosol)
   Genes: MGST1 or GSTO2 or GSTP1 or MGST2 or GSTM1 or GSTM5 or GSTM3 or MGST3 or GSTO1 or GSTM4 or GSTA4 or GSTA3 or GSTA5 or GSTK1 or GSTM2 or GSTA1 or GSTA2

47. glutathione transferase (2,2-dichloroacetaldehyde), EC 2.5.1.18
   2,2-dichloroacetaldehyde + GSH + H+ => S-(2,2-dichloro-1-hydroxy)ethyl glutathione  (cytosol)
   Genes: MGST1 or GSTO2 or GSTP1 or MGST2 or GSTM1 or GSTM5 or GSTM3 or MGST3 or GSTO1 or GSTM4 or GSTA4 or GSTA3 or GSTA5 or GSTK1 or GSTM2 or GSTA1 or GSTA2

48. glutathione transferase, EC 2.5.1.18
   1,1-dichloroethylene epoxide + GSH => 2-(S-glutathionyl)acetyl chloride + chloride + H+  (cytosol)
   Genes: MGST1 or GSTO2 or GSTP1 or MGST2 or GSTM1 or GSTM5 or GSTM3 or MGST3 or GSTO1 or GSTM4 or GSTA4 or GSTA3 or GSTA5 or GSTK1 or GSTM2 or GSTA1 or GSTA2

49. glutathione transferase, EC 2.5.1.18
   2-(S-glutathionyl)acetyl chloride + GSH => 2-(S-glutathionyl)acetyl glutathione + chloride + H+  (cytosol)
   Genes: MGST1 or GSTO2 or GSTP1 or MGST2 or GSTM1 or GSTM5 or GSTM3 or MGST3 or GSTO1 or GSTM4 or GSTA4 or GSTA3 or GSTA5 or GSTK1 or GSTM2 or GSTA1 or GSTA2

50. 2-(S-glutathionyl)acetyl glutathione hydrolysis
   2-(S-glutathionyl)acetyl glutathione + H2O => 2-S-glutathionyl acetate + GSH  (cytosol)

51. chloroacetyl-chloride:glutathione S-chloroacetyltransferase, EC 2.5.1.18
   chloroacetyl chloride + GSH => chloride + H+ + S-(2-chloroacetyl)glutathione  (cytosol)
   Genes: MGST1 or GSTO2 or GSTP1 or MGST2 or GSTM1 or GSTM5 or GSTM3 or MGST3 or GSTO1 or GSTM4 or GSTA4 or GSTA3 or GSTA5 or GSTK1 or GSTM2 or GSTA1 or GSTA2

52. 2-bromoacetaldehyde:glutathione S-(formylmethyl)transferase, EC 2.5.1.18
   2-bromoacetaldehyde + GSH => 2 H+ + bromide + S-(formylmethyl)glutathione  (cytosol)
   Genes: MGST1 or GSTO2 or GSTP1 or MGST2 or GSTM1 or GSTM5 or GSTM3 or MGST3 or GSTO1 or GSTM4 or GSTA4 or GSTA3 or GSTA5 or GSTK1 or GSTM2 or GSTA1 or GSTA2

53. S-(formylmethyl)glutathione to S-(2-hydroxyethyl)glutathione conversion
   3 H+ + S-(formylmethyl)glutathione => S-(2-hydroxyethyl)glutathione  (cytosol)

54. 1,2-dibromoethane:glutathione ethylenetransferase (episulfonium-forming), EC 2.5.1.18
   1,2-dibromoethane + GSH => glutathione episulfonium ion + 2 H+ + 2 bromide  (cytosol)
   Genes: MGST1 or GSTO2 or GSTP1 or MGST2 or GSTT2B or GSTM1 or GSTM5 or GSTM3 or MGST3 or GSTO1 or GSTM4 or GSTA4 or GSTA3 or GSTA5 or GSTK1 or GSTM2 or GSTA1 or GSTA2

55. glutathione episulfonium ion hydrolysis
   glutathione episulfonium ion + H2O => S-(2-hydroxyethyl)glutathione  (cytosol)

56. 2-(S-glutathionyl)acetyl chloride hydrolysis
   2-(S-glutathionyl)acetyl chloride + H2O => 2-S-glutathionyl acetate + chloride + H+  (cytosol)

57. naphthalene, NADPH:oxygen oxidoreductase (RH-hydroxylating or -epoxidizing), EC 1.14.14.1
   H+ + NADPH + naphthalene + O2 => (1R,2S)-naphthalene 1,2-oxide + H2O + NADP+  (cytosol)
   Genes: CYP3A43 or CYP3A5 or CYP2C18 or CYP1B1 or CYP2C9 or CYP2C8 or CYP1A1 or CYP3A4 or CYP3A7 or CYP2C19

58. (1R,2S)-naphthalene 1,2-oxide hydrolase, EC 3.3.2.9
   (1R,2S)-naphthalene 1,2-oxide + H2O => 1,2-dihydronaphthalene-1,2-diol  (cytosol)
   Genes: EPHX1

59. 1,2-Dihydronaphthalene-1,2-diol dehydrogenase, EC 1.3.1.20
   1,2-dihydronaphthalene-1,2-diol + NADP+ => H+ + NADPH + naphthalene-1,2-diol  (cytosol)
   Genes: DHDH or AKR1C2 or AKR1C1 or AKR1C3 or AKR1C4

60. naphthalene-1,2-diol to 1,2-naphthoquinone conversion
   naphthalene-1,2-diol => 1,2-naphthoquinone + 2 H+  (cytosol)

61. 1,2-dihydronaphthalene-1,2-diol hydroxylation
   1,2-dihydronaphthalene-1,2-diol + H+ + NADPH + O2 => 1,2-dihydroxy-3,4-epoxy-1,2,3,4-tetrahydronaphthalene + H2O + NADP+  (cytosol)

62. (1R,2S)-naphthalene 1,2-oxide to 1-naphthol conversion
   (1R,2S)-naphthalene 1,2-oxide => 1-naphthol  (cytosol)

63. 1-naphthol hydroxylation
   1-naphthol + H+ + NADPH + O2 => 1,4-dihydroxynaphthalene + H2O + NADP+  (cytosol)

64. 1,4-dihydroxynaphthalene to 1,4-naphthoquinone conversion
   1,4-dihydroxynaphthalene => 1,4-naphthoquinone + 2 H+  (cytosol)

65. (1R,2S)-naphthalene 1,2-oxide to 2-naphthol conversion
   (1R,2S)-naphthalene 1,2-oxide => 2-naphthol  (cytosol)

66. beta-Naphthol, NADPH:oxygen oxidoreductase (RH-hydroxylating or -epoxidizing)
   2-naphthol + H+ + NADPH + O2 => H2O + NADP+ + naphthalene-1,2-diol  (cytosol)

67. Naphthalene, NADPH:oxygen oxidoreductase (RH-hydroxylating or -epoxidizing), EC 1.14.14.1
   H+ + NADPH + naphthalene + O2 => (1S,2R)-naphthalene 1,2-oxide + H2O + NADP+  (cytosol)
   Genes: CYP3A43 or CYP3A5 or CYP2C18 or CYP1B1 or CYP2C9 or CYP2C8 or CYP1A1 or CYP3A4 or CYP3A7 or CYP2C19

68. (1S,2R)-naphthalene 1,2-oxide hydrolase, EC 3.3.2.9
   (1S,2R)-naphthalene 1,2-oxide + H2O => 1,2-dihydronaphthalene-1,2-diol  (cytosol)
   Genes: EPHX1

69. (1S,2R)-naphthalene 1,2-oxide to 1-naphthol conversion
   (1S,2R)-naphthalene 1,2-oxide => 1-naphthol  (cytosol)

70. (1S,2R)-naphthalene 1,2-oxide to 2-naphthol conversion
   (1S,2R)-naphthalene 1,2-oxide => 2-naphthol  (cytosol)

71. unspecific monooxygenase (aflatoxin B1), EC 1.14.14.1
   aflatoxin B1 + H+ + NADPH + O2 => aflatoxin Q1 + H2O + NADP+  (cytosol)
   Genes: CYP3A43 or CYP3A5 or CYP2C18 or CYP1B1 or CYP2C9 or CYP2C8 or CYP1A1 or CYP3A4 or CYP3A7 or CYP2C19

72. cytochrome P450 (aflatoxin B1), EC 1.14.14.1
   aflatoxin B1 + H+ + NADPH + O2 => aflatoxin M1 + H2O + NADP+  (cytosol)
   Genes: CYP1A2 Closed in the default model.

73. unspecific monooxygenase (aflatoxin M1), EC 1.14.14.1
   aflatoxin M1 + H+ + NADPH + O2 <=> aflatoxin M1-8,9-epoxide + H2O + NADP+  (cytosol)
   Genes: CYP3A43 or CYP3A5 or CYP1B1 or CYP2C9 or CYP2C8 or CYP1A1 or CYP3A4 or CYP3A7 or CYP2C19

74. cytochrome P450 (aflatoxin B1), EC 1.14.14.1
   aflatoxin B1 + H+ + NADPH + O2 => aflatoxin B1-endo-8,9-epoxide + H2O + NADP+  (cytosol)
   Genes: CYP1A2 Closed in the default model.

75. unspecific monooxygenase (aflatoxin B1), EC 1.14.14.1
   aflatoxin B1 + H+ + NADPH + O2 => aflatoxin B1-exo-8,9-epoxide + H2O + NADP+  (cytosol)
   Genes: CYP3A43 or CYP3A5 or CYP1B1 or CYP2C9 or CYP2C8 or CYP1A1 or CYP3A4 or CYP3A7 or CYP2C19

76. epoxide hydrolase, EC 3.3.2.9
   aflatoxin B1-exo-8,9-epoxide + H2O => aflatoxin B1 diol  (cytosol)
   Genes: EPHX1

77. aflatoxin B1 diol to aflatoxin B1 dialdehyde conversion
   aflatoxin B1 diol => aflatoxin B1 dialdehyde + H+  (cytosol)

78. D-arabinitol 4-dehydrogenase (aflatoxin B1 dialdehyde), EC 1.1.1.11
   aflatoxin B1 dialdehyde + 2 H+ => 1,2,3,4-tetrahydro-alpha,7-dihydroxy-beta-(hydroxymethyl)-9-methoxy-3,4-dioxocyclopenta[c][1]benzopyran-6-propanal  (cytosol)
   Genes: AKR7A2 or AKR7A3

79. D-arabinitol 4-dehydrogenase, EC 1.1.1.11
   1,2,3,4-tetrahydro-alpha,7-dihydroxy-beta-(hydroxymethyl)-9-methoxy-3,4-dioxocyclopenta[c][1]benzopyran-6-propanal + 3 H+ => 6-[2,3-dihydroxy-1-(hydroxymethyl)propyl]-1,2-dihydro-7-hydroxy-9-methoxy-cyclopenta[c][1]benzopyran-3,4-dione  (cytosol)
   Genes: AKR7A2 or AKR7A3

80. D-arabinitol 4-dehydrogenase (aflatoxin B1 dialdehyde), EC 1.1.1.11
   aflatoxin B1 dialdehyde + 2 H+ => alpha-(1,2-dihydroxyethyl)-1,2,3,4-tetrahydro-7-hydroxy-9-methoxy-3,4-dioxocyclopenta[c][1]benzopyran-6-acetaldehyde  (cytosol)
   Genes: AKR7A2 or AKR7A3

81. D-arabinitol 4-dehydrogenase, EC 1.1.1.11
   alpha-(1,2-dihydroxyethyl)-1,2,3,4-tetrahydro-7-hydroxy-9-methoxy-3,4-dioxocyclopenta[c][1]benzopyran-6-acetaldehyde + 3 H+ => 6-[2,3-dihydroxy-1-(hydroxymethyl)propyl]-1,2-dihydro-7-hydroxy-9-methoxy-cyclopenta[c][1]benzopyran-3,4-dione  (cytosol)
   Genes: AKR7A2 or AKR7A3

82. trichloroethene, NADPH:oxygen oxidoreductase (RH-hydroxylating or -epoxidizing), EC 1.14.14.1
   H+ + NADPH + O2 + trichloroethene => H2O + NADP+ + TAG epoxide  (cytosol)
   Genes: CYP3A43 or CYP3A5 or CYP2C18 or CYP1B1 or CYP2C9 or CYP2C8 or CYP1A1 or CYP3A4 or CYP3A7 or CYP2C19

83. TAG epoxide to dichloroacetyl chloride conversion
   TAG epoxide => dichloroacetyl chloride  (cytosol)

84. dichloroacetyl chloride hydroxylation
   dichloroacetyl chloride + 2 NADPH + O2 => chloride + dichloroacetate + H2O + 2 NADP+  (cytosol)

85. trichloroethene, NADPH:oxygen oxidoreductase (RH-hydroxylating or -epoxidizing), EC 1.14.14.1
   H+ + NADPH + O2 + trichloroethene => chloral + H2O + NADP+  (cytosol)
   Genes: CYP3A43 or CYP3A5 or CYP2C18 or CYP1B1 or CYP2C9 or CYP2C8 or CYP1A1 or CYP3A4 or CYP3A7 or CYP2C19

86. chloral hydrolysis
   chloral + H2O => chloral hydrate  (cytosol)

87. Chloral:NAD(P)+ oxidoreductase, EC 1.2.1.5
   chloral hydrate + NAD+ => 2 H+ + NADH + trichloroacetate  (cytosol)
   Genes: ALDH3B1 or ALDH3A1 or ALDH3B2 or ALDH1A3

88. trichloroacetate reduction
   NADPH + trichloroacetate => chloride + dichloroacetate + NADP+  (cytosol)

89. trichloroethanol:NAD+ oxidoreductase, EC 1.1.1.1
   chloral hydrate + H+ + NADH => H2O + NAD+ + trichloroethanol  (cytosol)
   Genes: ADH6 or ADH1A or ADH7 or ADH5 or ADH4 or ADH1C

90. trichloroethanol, NADPH:oxygen oxidoreductase (RH-hydroxylating or -epoxidizing), EC 1.14.14.1
   H+ + 2 NADPH + 2 O2 + trichloroethanol => 3 H2O + 2 NADP+ + trichloroacetate  (cytosol)
   Genes: CYP3A43 or CYP3A5 or CYP2C18 or CYP1B1 or CYP2C9 or CYP2C8 or CYP1A1 or CYP3A4 or CYP3A7 or CYP2C19

91. UDP-glucuronate beta-D-glucuronosyltransferase, EC 2.4.1.17
   trichloroethanol + UDP-glucuronate => H+ + trichloroethanol glucuronide + UDP  (cytosol)
   Genes: UGT2B10 or UGT2A3 or UGT2B28 or UGT3A1 or UGT2B4 or UGT1A6 or UGT3A2 or UGT2B7 or UGT2A1 or UGT2B15 or UGT2B17 or UGT2B11 or UGT1A5 or UGT1A9 or UGT1A1 or UGT1A8 or UGT1A10 or UGT1A3 or UGT1A7 or UGT1A4

92. bromobenzene, NADPH:oxygen oxidoreductase (RH-hydroxylating or -epoxidizing), EC 1.14.14.1
   bromobenzene + H+ + NADPH + O2 => bromobenzene-3,4-oxide + H2O + NADP+  (cytosol)
   Genes: CYP3A43 or CYP3A5 or CYP2C18 or CYP1B1 or CYP2C9 or CYP2C8 or CYP1A1 or CYP3A4 or CYP3A7 or CYP2C19

93. bromobenzene-3,4-oxide hydrolase, EC 3.3.2.9
   bromobenzene-3,4-oxide + H2O => bromobenzene-3,4-dihydrodiol  (cytosol)
   Genes: EPHX1

94. bromobenzene-3,4-dihydrodiol to 4-bromocatechol conversion
   bromobenzene-3,4-dihydrodiol => 4-bromocatechol + 2 H+  (cytosol)

95. 4-bromocatechol to 4-bromo-3,5-cyclohexadiene-1,2-dione conversion
   4-bromocatechol => 4-bromo-3,5-cyclohexadiene-1,2-dione + 2 H+  (cytosol)

96. bromobenzene-3,4-oxide to 4-bromophenol conversion
   bromobenzene-3,4-oxide => 4-bromophenol  (cytosol)
   Evidence: PMID 6144485

97. 4-bromophenol, NADPH:oxygen oxidoreductase (RH-hydroxylating or -epoxidizing), EC 1.14.14.1
   4-bromophenol + H+ + NADPH + O2 => 4-bromophenol-2,3-epoxide + H2O + NADP+  (cytosol)
   Genes: CYP2E1 Closed in the default model.

98. 4-bromophenol-2,3-epoxide to 4-bromocatechol conversion
   4-bromophenol-2,3-epoxide => 4-bromocatechol  (cytosol)
   Evidence: PMID 6145555

99. bromobenzene, NADPH:oxygen oxidoreductase (RH-hydroxylating or -epoxidizing), EC 1.14.14.1
   bromobenzene + H+ + NADPH + O2 <=> bromobenzene-2,3-oxide + H2O + NADP+  (cytosol)
   Genes: CYP3A43 or CYP3A5 or CYP2C18 or CYP1B1 or CYP2C9 or CYP2C8 or CYP1A1 or CYP3A4 or CYP3A7 or CYP2C19

100. 2-bromophenol to bromobenzene-2,3-oxide conversion
   2-bromophenol <=> bromobenzene-2,3-oxide  (cytosol)

101. bromobenzene-2,3-oxide hydrolase, EC 3.3.2.9
   bromobenzene-2,3-oxide + H2O => bromobenzene-2,3-dihydrodiol  (cytosol)
   Genes: EPHX1

102. unspecific monooxygenase (7,12-dimethylbenz[a]anthracene), EC 1.14.14.1
   7,12-dimethylbenz[a]anthracene + H+ + NADPH + O2 => 7-hydroxymethyl-12-methylbenz[a]anthracene + H2O + NADP+  (cytosol)
   Genes: CYP3A43 or CYP3A5 or CYP1B1 or CYP2C9 or CYP2C8 or CYP1A1 or CYP3A4 or CYP3A7 or CYP2C19

103. sulfotransferase, EC 2.8.2.14
   7-hydroxymethyl-12-methylbenz[a]anthracene + PAPS => 7-hydroxymethyl-12-methylbenz[a]anthracene sulfate + PAP  (cytosol)
   Genes: SULT2A1 Closed in the default model.

104. unspecific monooxygenase (7,12-dimethylbenz[a]anthracene), EC 1.14.14.1
   7,12-dimethylbenz[a]anthracene + H+ + NADPH + O2 => 7,12-dimethylbenz[a]anthracene 5,6-oxide + H2O + NADP+  (cytosol)
   Genes: CYP3A43 or CYP3A5 or CYP2C18 or CYP1B1 or CYP2C9 or CYP2C8 or CYP1A1 or CYP3A4 or CYP3A7 or CYP2C19

105. microsomal epoxide hydrolase, EC 3.3.2.9
   7,12-dimethylbenz[a]anthracene 5,6-oxide + H2O => trans-5,6-dihydro-5,6-dihydroxy-7,12-dimethylbenz[a]anthracene  (cytosol)
   Genes: EPHX1

106. carbonyl reductase, EC 1.1.1.146, 1.1.1.184, 1.3.1.20
   4-(n-nitrosomethylamino)-1-(3-pyridyl)-1-butanone + H+ + NADPH => 4-(methylnitrosamino)-1-(3-pyridyl)-1-butanol + NADP+  (cytosol)
   Genes: DHDH or AKR1C2 or CBR1 or CBR3 or AKR1C1 or AKR1C3 or AKR1C4

107. cytochrome P450 (4-(methylnitrosamino)-1-(3-pyridyl)-1-butanol), EC 1.14.14.1
   4-(methylnitrosamino)-1-(3-pyridyl)-1-butanol + H+ + NADPH + O2 => 1-(methylnitrosoamino)-4-(3-pyridinyl)-1,4-butanediol + H2O + NADP+  (cytosol)
   Genes: CYP2A13 Closed in the default model.

108. 1-(methylnitrosoamino)-4-(3... to 5-(3-pyridyl)-2-hydroxytetrahyd... conversion
   1-(methylnitrosoamino)-4-(3-pyridinyl)-1,4-butanediol => 5-(3-pyridyl)-2-hydroxytetrahydrofuran + N-nitrosomethanamine  (cytosol)

109. 5-(3-pyridyl)-2-hydroxytetrahydrofuran hydroxylation
   5-(3-pyridyl)-2-hydroxytetrahydrofuran + NADPH + O2 => gamma-hydroxy-3-pyridinebutanoate + H2O + NADP+  (cytosol)

110. cytochrome P450 (4-(methylnitrosamino)-1-(3-pyridyl)-1-butanol), EC 1.14.14.1
   4-(methylnitrosamino)-1-(3-pyridyl)-1-butanol + H+ + NADPH + O2 => alpha-[3-[(hydroxymethyl)nitrosoamino]propyl]-3-pyridinemethanol + H2O + NADP+  (cytosol)
   Genes: CYP2A13 Closed in the default model.

111. alpha-[3-[(hydroxymethyl)nitros... to alpha-[3-(nitrosoamino)propyl]... conversion
   alpha-[3-[(hydroxymethyl)nitrosoamino]propyl]-3-pyridinemethanol => alpha-[3-(nitrosoamino)propyl]-3-pyridinemethanol + formaldehyde  (cytosol)

112. alpha-[3-(nitrosoamino)propyl]... to 1-(3-pyridinyl)-1,4-butanediol conversion
   alpha-[3-(nitrosoamino)propyl]-3-pyridinemethanol => 1-(3-pyridinyl)-1,4-butanediol + nitrogen  (cytosol)

113. 1-(3-pyridinyl)-1,4-butanediol hydroxylation
   1-(3-pyridinyl)-1,4-butanediol + NADPH + O2 => gamma-hydroxy-3-pyridinebutanoate + 2 H+ + H2O + NADP+  (cytosol)

114. glucuronosyltransferase (4-(methylnitrosamino)-1-(3-pyridyl)-1-butanol), EC 2.4.1.17
   4-(methylnitrosamino)-1-(3-pyridyl)-1-butanol + UDP-glucuronate => 4-(methylnitrosamino)-1-(3-pyridyl)-1-butanol glucuronide + UDP  (cytosol)
   Genes: UGT2B10 or UGT2A3 or UGT2B28 or UGT3A1 or UGT2B4 or UGT1A6 or UGT3A2 or UGT2B7 or UGT2A1 or UGT2B15 or UGT2B17 or UGT2B11 or UGT1A5 or UGT1A9 or UGT1A1 or UGT1A8 or UGT1A10 or UGT1A3 or UGT1A7 or UGT1A4

115. glucuronosyltransferase (4-(methylnitrosamino)-1-(3-pyridyl)-1-butanol), EC 2.4.1.17
   4-(methylnitrosamino)-1-(3-pyridyl)-1-butanol + UDP-glucuronate => NNAL-N-glucuronide + UDP  (cytosol)
   Genes: UGT2B10 or UGT2A3 or UGT2B28 or UGT3A1 or UGT2B4 or UGT1A6 or UGT3A2 or UGT2B7 or UGT2A1 or UGT2B15 or UGT2B17 or UGT2B11 or UGT1A5 or UGT1A9 or UGT1A1 or UGT1A8 or UGT1A10 or UGT1A3 or UGT1A7 or UGT1A4

116. 4-(methylnitrosamino)-1-(3-pyridyl)-1-butanol hydroxylation
   4-(methylnitrosamino)-1-(3-pyridyl)-1-butanol + H+ + NADPH + O2 => 4-(methylnitrosamino)-1-(3-pyridyl-N-oxide)-1-butanol + H2O + NADP+  (cytosol)

117. unspecific monooxygenase (4-(n-nitrosomethylamino)-1-(3-pyridyl)-1-butanone), EC 1.14.14.1
   4-(n-nitrosomethylamino)-1-(3-pyridyl)-1-butanone + H+ + NADPH + O2 => 4-[(hydroxymethyl)nitrosoamino]-1-(3-pyridinyl)-1-butanone + H2O + NADP+  (cytosol)
   Genes: CYP3A43 or CYP3A5 or CYP2C18 or CYP1B1 or CYP2C9 or CYP2C8 or CYP1A1 or CYP3A4 or CYP3A7 or CYP2C19

118. 4-[(hydroxymethyl)nitrosoamino]... to 4-(nitrosoamino)-1-(3... conversion
   4-[(hydroxymethyl)nitrosoamino]-1-(3-pyridinyl)-1-butanone => 4-(nitrosoamino)-1-(3-pyridinyl)-1-butanone + formaldehyde  (cytosol)

119. 4-(nitrosoamino)-1-(3... to 4-hydroxy-1-(3-pyridinyl)-1... conversion
   4-(nitrosoamino)-1-(3-pyridinyl)-1-butanone => 4-hydroxy-1-(3-pyridinyl)-1-butanone + nitrogen  (cytosol)

120. 4-hydroxy-1-(3-pyridinyl)-1-butanone hydroxylation
   4-hydroxy-1-(3-pyridinyl)-1-butanone + NADPH + O2 => 3-succinoylpyridine + H+ + H2O + NADP+  (cytosol)

121. unspecific monooxygenase (4-(n-nitrosomethylamino)-1-(3-pyridyl)-1-butanone), EC 1.14.14.1
   4-(n-nitrosomethylamino)-1-(3-pyridyl)-1-butanone + H+ + NADPH + O2 => 4-hydroxy-4-(methylnitrosoamino)-1-(3-pyridinyl)-1-butanone + H2O + NADP+  (cytosol)
   Genes: CYP2D6 or CYP2E1 or CYP2A13 or CYP2A7 or CYP2A6 Closed in the default model.

122. 4-hydroxy-4-(methylnitrosoamino... to 4-oxo-1-(3-pyridyl)-1-butanone conversion
   4-hydroxy-4-(methylnitrosoamino)-1-(3-pyridinyl)-1-butanone => 4-oxo-1-(3-pyridyl)-1-butanone + N-nitrosomethanamine  (cytosol)

123. 4-oxo-1-(3-pyridyl)-1-butanone hydroxylation
   4-oxo-1-(3-pyridyl)-1-butanone + H+ + NADPH + O2 => 3-succinoylpyridine + H2O + NADP+  (cytosol)

124. 4-(n-nitrosomethylamino)-1-(3-pyridyl)-1-butanone hydroxylation
   4-(n-nitrosomethylamino)-1-(3-pyridyl)-1-butanone + H+ + NADPH + O2 => 4-(methylnitrosamino)-1-(1-oxido-3-pyridinyl)-1-butanone + H2O + NADP+  (cytosol)

125. cytochrome P450 (1-nitronaphthalene), EC 1.14.14.1
   1-nitronaphthalene + 2 H+ + NADPH + O2 => 1-nitronaphthalene-5,6-oxide + H2O + NADP+  (cytosol)
   Genes: CYP3A43 or CYP3A5 or CYP2C18 or CYP1B1 or CYP2C9 or CYP2C8 or CYP1A1 or CYP3A4 or CYP3A7 or CYP2C19

126. 1-nitronaphthalene-5,6-oxide hydrolase, EC 3.3.2.9
   1-nitronaphthalene-5,6-oxide + H2O => 1-nitro-5,6-dihydroxy-dihydronaphthalene  (cytosol)
   Genes: EPHX1

127. cytochrome P450 (1-nitronaphthalene), EC 1.14.14.1
   1-nitronaphthalene + 2 H+ + NADPH + O2 => 1-nitronaphthalene-7,8-oxide + H2O + NADP+  (cytosol)
   Genes: CYP3A43 or CYP3A5 or CYP2C18 or CYP1B1 or CYP2C9 or CYP2C8 or CYP1A1 or CYP3A4 or CYP3A7 or CYP2C19

128. 1-nitronaphthalene to 1-nitrosonaphthalene conversion
   1-nitronaphthalene + 3 H+ => 1-nitrosonaphthalene + H2O  (cytosol)

129. 1-nitrosonaphthalene to N-hydroxy-1-aminonaphthalene conversion
   1-nitrosonaphthalene + 2 H+ => N-hydroxy-1-aminonaphthalene  (cytosol)

130. N-hydroxy-1-aminonaphthalene to 1-naphthylamine conversion
   2 H+ + N-hydroxy-1-aminonaphthalene => 1-naphthylamine + H2O  (cytosol)

131. cytochrome P450 (1,1-dichloroethylene), EC 1.14.14.1
   1,1-dichloroethylene + H+ + NADPH + O2 => 2,2-dichloroacetaldehyde + H2O + NADP+  (cytosol)
   Genes: CYP3A43 or CYP3A5 or CYP2C18 or CYP1B1 or CYP2C9 or CYP2C8 or CYP1A1 or CYP3A4 or CYP3A7 or CYP2C19

132. 2,2-dichloroacetaldehyde hydrolysis
   2,2-dichloroacetaldehyde + H2O => 2,2-dichloro-1,1-ethanediol  (cytosol)

133. cytochrome P450 (1,1-dichloroethylene), EC 1.14.14.1
   1,1-dichloroethylene + H+ + NADPH + O2 => 1,1-dichloroethylene epoxide + H2O + NADP+  (cytosol)
   Genes: CYP3A43 or CYP3A5 or CYP2C18 or CYP1B1 or CYP2C9 or CYP2C8 or CYP1A1 or CYP3A4 or CYP3A7 or CYP2C19

134. cytochrome P450 (1,1-dichloroethylene), EC 1.14.14.1
   1,1-dichloroethylene + H+ + NADPH + O2 => chloroacetyl chloride + H2O + NADP+  (cytosol)
   Genes: CYP3A43 or CYP3A5 or CYP1B1 or CYP2C9 or CYP2C8 or CYP1A1 or CYP3A4 or CYP3A7 or CYP2C19

135. chloroacetyl chloride hydrolysis
   chloroacetyl chloride + H2O => chloride + chloroacetic acid + 2 H+  (cytosol)

136. 1,2-dibromoethane,NADPH:oxygen oxidoreductase (RH-hydroxylating or -epoxidizing), EC 1.14.14.1
   1,2-dibromoethane + NADPH + O2 => 2-bromoacetaldehyde + H2O + bromide + NADP+  (cytosol)
   Genes: CYP2E1 Closed in the default model.

137. aryl sulfotransferase (PAPS), EC 2.8.2.1
   PAPS + PNP => 4-nitrophenyl-sulfate + H+ + PAP  (cytosol)
   Genes: SULT1A1 or SULT1A2 or SULT1A4 or SULT1A3

138. cytochrome P450 (debrisoquin), EC 1.14.13.-
   debrisoquin + H+ + NADPH + O2 => 4-hydroxy-debrisoquine + H2O + NADP+  (cytosol)
   Genes: CYP2C9 or CYP2C19 Closed in the default model.

139. cytochrome P450 (PNP), EC 1.14.13.-
   H+ + NADPH + O2 + PNP => 4-nitrocatechol + H2O + NADP+  (cytosol)
   Genes: CYP2E1 or CYP3A4
   Evidence: PMID 9348445 Closed in the default model.

140. alkane 1-monooxygenase (lauric acid), EC 1.14.15.3
   H+ + lauric acid + NADPH + O2 => 12-hydroxydodecanoic acid + H2O + NADP+  (cytosol)
   Genes: CYP4A22 or CYP4A11 Closed in the default model.

141. alkane 1-monooxygenase (myristic acid), EC 1.14.15.3
   H+ + myristic acid + NADPH + O2 => 14-hydroxytetradecanoic acid + H2O + NADP+  (cytosol)
   Genes: CYP4A22 or CYP4A11 Closed in the default model.

142. Hexadecanoic acid:fatty acid omega-hydroxylase, EC 1.14.15.3
   H+ + NADPH + O2 + palmitate => 16-hydroxyhexadecanoic acid + H2O + NADP+  (cytosol)
   Genes: CYP4A22 or CYP4A11 or CYP4V2
   Evidence: PMID 19661213

143. unspecific monooxygenase (coumarin), EC 1.14.14.1
   coumarin + H+ + NADPH + O2 => H2O + NADP+ + umbelliferone  (cytosol)
   Genes: CYP2A13 or CYP2A7 or CYP2A6 Closed in the default model.

144. cytochrome P450 (antipyrine), EC 1.14.14.1
   antipyrine + H+ + NADPH + 0.5 O2 => edaravone + methanol + NADP+  (cytosol)
   Genes: CYP2C18 Closed in the default model.

145. cytochrome P450 (omeprazole), EC 1.14.13.-
   H+ + NADPH + O2 + omeprazole => 5-hydroxy-omeprazole + H2O + NADP+  (cytosol)
   Genes: CYP2C19 Closed in the default model.

146. cytochrome P450 (paclitaxel), EC 1.14.14.1
   H+ + NADPH + O2 + paclitaxel => 6-hydroxypaclitaxel + H2O + NADP+  (cytosol)
   Genes: CYP2C8 Closed in the default model.

147. cytochrome P450 (tolbutamide), EC 1.14.13.-
   H+ + NADPH + O2 + tolbutamide => 4-hydroxy-tolbutamide + H2O + NADP+  (cytosol)
   Genes: CYP2C9 Closed in the default model.

148. cytochrome P450 (nifedipine), EC 1.14.13.32
   H+ + NADPH + nifedipine + O2 => H2O + hydroxy-nifedipine + NADP+  (cytosol)
   Genes: CYP3A4 Closed in the default model.

149. cytochrome P450 (ebastine), EC 1.14.14.1
   ebastine + H+ + NADPH + O2 => H2O + hydroxylated-ebastine + NADP+  (endoplasmic reticulum)
   Genes: CYP4F12

150. (R)-limonene 6-monooxygenase (limonene), EC 1.14.14.53
   H+ + limonene + NADPH + O2 => (-)-trans-carveol + H2O + NADP+  (cytosol)
   Genes: CYP2C9 or CYP2C19 Closed in the default model.

151. cytochrome P450 (limonene), EC 1.14.14.-
   H+ + limonene + NADPH + O2 => H2O + NADP+ + perillyl alcohol  (cytosol)
   Genes: CYP2C9 or CYP2C19 Closed in the default model.

152. cytochrome P450 ((+)-alpha-pinene), EC 1.14.14.-
   (+)-alpha-pinene + H+ + NADPH + O2 => alpha-pinene-oxide + H2O + NADP+  (cytosol)
   Genes: CYP2C9 or CYP2C19 Closed in the default model.

153. 4-nitrophenyl phosphate phosphohydrolase, EC 3.1.3.1, 3.1.3.2, 3.1.3.41
   4-nitrophenyl-phosphate + H2O => Pi + PNP  (extracellular)
   Genes: ACP3 or ACP5 or ACP2 or ACP4 or PXYLP1 or ALPL or ACP6 or ALPP or ALPG or ALPI
   Evidence: PMID 11797369, 1730777, 388794

Boundary reactions, extracellular, leaves the system: lovastatin-hydroxyacid form; pitavastatin-M13.

Genes: CYP3A43, CYP2D6, CYP3A5, CYP2C18, CYP2E1, CYP2J2, CYP1B1, CYP2C9, CYP2C8, CYP1A1, CYP1A2, CYP4B1, CYP3A4, CYP3A7, CYP2S1, CYP4F11, CYP4Z1, CYP4F12, CYP4F8, CYP2B6, CYP2F1, CYP2A13, CYP2A7, CYP2A6, EPHX2, EPHX1, PRDX6, EPX, LPO, PXDN, CYP2C19, MGST1, GSTO2, GSTP1, MGST2, GSTM1, GSTM5, GSTM3, MGST3, GSTO1, GSTM4, GSTA4, GSTA3, GSTA5, GSTK1, GSTM2, GSTA1, GSTA2, DHDH, AKR1C2, AKR1C1, AKR1C3, AKR1C4, AKR7A2, AKR7A3, ALDH3B1, ALDH3A1, ALDH3B2, ALDH1A3, ADH6, ADH1A, ADH7, ADH5, ADH4, ADH1C, UGT2B10, UGT2A3, UGT2B28, UGT3A1, UGT2B4, UGT1A6, UGT3A2, UGT2B7, UGT2A1, UGT2B15, UGT2B17, UGT2B11, UGT1A5, UGT1A9, UGT1A1, UGT1A8, UGT1A10, UGT1A3, UGT1A7, UGT1A4, SULT2A1, CBR1, CBR3, GSTT2B, SULT1A1, SULT1A2, SULT1A4, SULT1A3, CYP4A22, CYP4A11, CYP4V2, ACP3, ACP5, ACP2, ACP4, PXYLP1, ALPL, ACP6, ALPP, ALPG, ALPI